One subsystem of Pseudomonas_aeruginosa_RMI_SEED_model (liaochen1988/Source_code_for_Pseudomonas_Metabolomics_Paper), a genome-scale metabolic model of Pseudomonas aeruginosa: 7 reactions and 6 genes.
The model file names no subsystems; reactions are grouped by the subsystem or pathway that their identifiers have in BiGG, VMH, KEGG or MetaCyc, so a group may be only a fragment of its pathway.

1. Maltose alpha-D-glucosylmutase, EC 5.4.99.16
   Maltose <-> TRHL  (cytosol_0)
   Genes: fig|287.6626.peg.3876

2. alpha,alpha-Trehalose glucohydrolase, EC 3.2.1.28
   H2O + TRHL <-> 2 D-Glucose  (cytosol_0)
   Genes: fig|287.6626.peg.2980

3. Amylomaltase (maltotetraose), EC 2.4.1.25, 2.4.1.8, 3.2.1.20
   Maltose + Maltotetraose <-> D-Glucose + Maltopentaose  (cytosol_0)
   Genes: fig|287.6626.peg.3865

4. Amylomaltase (maltopentaose), EC 2.4.1.25, 2.4.1.8, 3.2.1.20
   Maltose + Maltopentaose <-> D-Glucose + Maltohexaose  (cytosol_0)
   Genes: fig|287.6626.peg.3865

5. Amylomaltase (maltotriose), EC 2.4.1.25, 2.4.1.8, 3.2.1.20
   Maltose + Amylotriose <-> D-Glucose + Maltotetraose  (cytosol_0)
   Genes: fig|287.6626.peg.3865

6. cellobiose glucohydrolase, EC 3.2.1.21
   H2O + CELB -> 2 beta-D-Glucose  (cytosol_0)
   Genes: fig|287.6626.peg.4349

7. GTP:alpha-D-glucose-1-phosphate guanylyltransferase, EC 2.7.7.34
   GTP + Glucose-1-phosphate <-> PPi + GDP-glucose  (cytosol_0)
   Genes: fig|287.6626.peg.4999 or fig|287.6626.peg.2158

Subsystem: Starch and sucrose metabolism